Nucleotide interconversion in Lactobacillus plantarum JDM1
Subsystem of AGORA 1.03 Lactobacillus plantarum JDM1, a genome-scale metabolic model of Lactobacillus plantarum JDM1. It holds 63 reactions and 29 genes.

- 2,3-cyclic UMP(1-) + H2O → 3-UMP(2-) + H+ in the cytosol. 2,3-Cyclic UMP 3-nucleotidohydrolase, encoded by 644042.15.peg.2807.
- 2,3-Cyclic CMP + H2O → 3-cmp + H+ in the cytosol. 2,3-Cyclic CMP 3-nucleotidohydrolase, encoded by 644042.15.peg.2807.
- 2,3-Cyclic AMP + H2O → 3-AMP(2-) + H+ in the cytosol. 2,3-Cyclic AMP 3-nucleotidohydrolase, encoded by 644042.15.peg.2807.
- 2,3-Cyclic GMP + H2O → 3-GMP + H+ in the cytosol. 2,3-Cyclic GMP 3-nucleotidohydrolase, encoded by 644042.15.peg.2807.
- Adenine + H2O + H+ → Hypoxanthine + Ammonium in the cytosol. adenine deaminase (EC 3.5.4.2), encoded by 644042.15.peg.2767.
- AMP + ATP ⇌ 2 ADP in the cytosol. Adenylate Kinase (EC 2.7.4.3), encoded by 644042.15.peg.888.
- AMP + triphosphate(5-) ⇌ ADP + Diphosphate in the cytosol. adenylate kinase (Inorganic triphosphate) (EC 2.7.4.3), encoded by 644042.15.peg.888.
- AMP + GTP ⇌ ADP + GDP in the cytosol. Adentylate Kinase (GTP) (EC 2.7.4.10, 2.7.4.4), encoded by 644042.15.peg.888.
- ADPribose + H2O → AMP + 2 H+ + alpha-D-Ribose 5-phosphate in the cytosol. ADPribose Diphosphatase (EC 3.6.1.13), encoded by 644042.15.peg.1874 or 644042.15.peg.2290.
- Adenylylselenate + ATP → 3-Phosphoadenylylselenate + ADP + H+ in the cytosol. Adenylyl-Selenate Kinase (EC 2.7.1.25), encoded by 644042.15.peg.1181.
- H2O + adenosine 3,5-bismonophosphate(4-) → AMP + phosphate in the cytosol. 3, 5-Bisphosphate Nucleotidase (EC 3.1.3.7, 3.1.3.97), no gene assigned.
- ATP + Cytidine → ADP + CMP + H+ in the cytosol. ATPcytidine 5-Phosphotransferase (EC 2.7.1.213, 2.7.1.48), encoded by 644042.15.peg.1341.
- Cytidine + GTP → CMP + GDP + H+ in the cytosol. cytidine kinase (GTP) (EC 2.7.1.213, 2.7.1.48), encoded by 644042.15.peg.1341.
- ATP + CMP ⇌ ADP + CDP in the cytosol. Cytidylate Kinase (CMP) (EC 2.7.4.14, 2.7.4.25), encoded by 644042.15.peg.1626.
- AMP + CTP ⇌ ADP + CDP in the cytosol. adenylate kinase (CTP), encoded by 644042.15.peg.888.
- ATP + CDP ⇌ ADP + CTP in the cytosol. Nucleoside-Diphosphate Kinase (ATP:CDP) (EC 2.7.4.6), encoded by 644042.15.peg.223.
- CTP + Reduced thioredoxin → dCTP + H2O + Oxidized thioredoxin in the cytosol. ribonucleoside-triphosphate reductase (CTP) (EC 1.17.4.2), encoded by 644042.15.peg.2428.
- AMP + dCTP ⇌ ADP + dCDP in the cytosol. adenylate kinase (dCTP), encoded by 644042.15.peg.888.
- ATP + dCMP ⇌ ADP + dCDP in the cytosol. Cytidylate Kinase (dCMP) (EC 2.7.4.13, 2.7.4.14, 2.7.4.25), encoded by 644042.15.peg.1626.
- ATP + dCDP ⇌ ADP + dCTP in the cytosol. Nucleoside-Diphosphate Kinase (ATP:dCDP) (EC 2.7.4.6), encoded by 644042.15.peg.223.
- CDP + Reduced thioredoxin → dCDP + H2O + Oxidized thioredoxin in the cytosol. Ribonucleoside-Diphosphate Reductase (CDP) (EC 1.17.4.1), encoded by 644042.15.peg.574 and 644042.15.peg.2213 and 644042.15.peg.573.
- ATP + 2-deoxyadenosine → ADP + dAMP(2-) + H+ in the cytosol. Deoxyadenosine Kinase (EC 2.7.1.145, 2.7.1.74, 2.7.1.76), encoded by (644042.15.peg.1147 or 644042.15.peg.855) and (644042.15.peg.1147 or 644042.15.peg.855).
- ATP + dAMP(2-) ⇌ ADP + dADP in the cytosol. ATP:AMP Phosphotransferase Ec:2.7.4.11, encoded by 644042.15.peg.888.
- AMP + dATP ⇌ ADP + dADP in the cytosol. adenylate kinase (dATP), encoded by 644042.15.peg.888.
- dATP + GMP ⇌ dADP + GDP in the cytosol. guanylate kinase (GMPdATP) (EC 2.7.4.8), encoded by 644042.15.peg.736 or 644042.15.peg.1386.
- ATP + dADP ⇌ ADP + dATP in the cytosol. Nucleoside-Diphosphate Kinase (ATP:dADP) (EC 2.7.4.6), encoded by 644042.15.peg.223.
- ATP + Deoxyuridine → ADP + dUMP + H+ in the cytosol. Deoxyuridine Kinase (ATP:Deoxyuridine) (EC 2.7.1.145, 2.7.1.21), encoded by 644042.15.peg.2043.
- dUMP + 5,10-Methylenetetrahydrofolate → 7,8-Dihydrofolate + dTMP in the cytosol. Thymidylate Synthase (EC 2.1.1.45), encoded by 644042.15.peg.1615.
- ATP + dTMP → ADP + dTDP in the cytosol. DTMP Kinase (EC 2.7.4.12, 2.7.4.13, 2.7.4.9), encoded by 644042.15.peg.587.
- AMP + dTTP ⇌ ADP + dTDP in the cytosol. adenylate kinase (dTTP), encoded by 644042.15.peg.888.
- ATP + dTDP ⇌ ADP + dTTP in the cytosol. Nucleoside-Diphosphate Kinase (ATP:dTDP) (EC 2.7.4.6), encoded by 644042.15.peg.223.
- ATP + dUMP ⇌ ADP + dUDP in the cytosol. ATP:dUMP Phosphotransferase, encoded by 644042.15.peg.1759.
- AMP + dUTP ⇌ ADP + dUDP in the cytosol. adenylate kinase (dUTP), encoded by 644042.15.peg.888.
- ATP + dUDP ⇌ ADP + dUTP in the cytosol. Nucleoside-Diphosphate Kinase (ATP:dUDP) (EC 2.7.4.6), encoded by 644042.15.peg.223.
- Guanosine + H2O → Guanine + D-ribose in the cytosol. Guanosine ribohydrolase (EC 3.2.2.1, 3.2.2.8), encoded by 644042.15.peg.2146 or 644042.15.peg.326.
- H2O + Inosine → Hypoxanthine + D-ribose in the cytosol. Inosine hydrolase (EC 3.2.2.1, 3.2.2.2, 3.2.2.8), encoded by 644042.15.peg.2146 or 644042.15.peg.326.
- ATP + GDP ⇌ ADP + GTP in the cytosol. Nucleoside-Diphosphate Kinase (ATP:GDP) (EC 2.7.4.6), encoded by 644042.15.peg.223.
- ATP + UDP ⇌ ADP + UTP in the cytosol. Nucleoside-Diphosphate Kinase (ATP:UDP) (EC 2.7.4.6), encoded by 644042.15.peg.223.
- ATP + Ammonium + UTP → ADP + CTP + 2 H+ + phosphate in the cytosol. CTP Synthase (NH3) (EC 6.3.4.2), encoded by 644042.15.peg.410.
- Cytidine + UTP → CMP + H+ + UDP in the cytosol. UTPcytidine 5-phosphotransferase, encoded by 644042.15.peg.1341.
- Reduced thioredoxin + UTP → dUTP + H2O + Oxidized thioredoxin in the cytosol. ribonucleoside-triphosphate reductase (UTP) (EC 1.17.4.2), encoded by 644042.15.peg.2428.
- AMP + UTP ⇌ ADP + UDP in the cytosol. Uridine triphosphate:AMP phosphotransferase, encoded by 644042.15.peg.888.
- ADP + Reduced thioredoxin → dADP + H2O + Oxidized thioredoxin in the cytosol. Ribonucleoside-Diphosphate Reductase (ADP) (EC 1.17.4.1), encoded by 644042.15.peg.574 and 644042.15.peg.2213 and 644042.15.peg.573.
- GDP + Reduced thioredoxin → dGDP + H2O + Oxidized thioredoxin in the cytosol. Ribonucleoside-Diphosphate Reductase (GDP) (EC 1.17.4.1), encoded by 644042.15.peg.574 and 644042.15.peg.2213 and 644042.15.peg.573.
- AMP + dGTP ⇌ ADP + dGDP in the cytosol. adenylate kinase (dGTP), encoded by 644042.15.peg.888.
- ATP + dGMP ⇌ ADP + dGDP in the cytosol. Deoxyguanylate Kinase (dGMP:ATP) (EC 2.7.4.12, 2.7.4.13, 2.7.4.8), encoded by 644042.15.peg.736 or 644042.15.peg.1386.
- ATP + dGDP ⇌ ADP + dGTP in the cytosol. Nucleoside-Diphosphate Kinase (ATP:dGDP) (EC 2.7.4.6), encoded by 644042.15.peg.223.
- Reduced thioredoxin + UDP → dUDP + H2O + Oxidized thioredoxin in the cytosol. Ribonucleoside-Diphosphate Reductase (UDP) (EC 1.17.4.1), encoded by 644042.15.peg.574 and 644042.15.peg.2213 and 644042.15.peg.573.
- ATP + Reduced thioredoxin → dATP + H2O + Oxidized thioredoxin in the cytosol. ribonucleoside-triphosphate reductase (ATP) (EC 1.17.4.2), encoded by 644042.15.peg.2428.
- GTP + Reduced thioredoxin → dGTP + H2O + Oxidized thioredoxin in the cytosol. ribonucleoside-triphosphate reductase (GTP) (EC 1.17.4.2), encoded by 644042.15.peg.2428.
- ATP + H+ + sulfate → 5-adenylyl sulfate(2-) + Diphosphate in the cytosol. Sulfate Adenylyltransferase (EC 2.7.7.4), encoded by 644042.15.peg.1180.
- 5-adenylyl sulfate(2-) + ATP → ADP + H+ + Phosphoadenosine phosphosulfate in the cytosol. Adenylyl-Sulfate Kinase (EC 2.7.1.25), encoded by 644042.15.peg.1181.
- ATP + Thymidine → ADP + dTMP + H+ in the cytosol. Thymidine Kinase (ATP:Thymidine) (EC 2.7.1.145, 2.7.1.21), encoded by 644042.15.peg.2043.
- ATP + UMP ⇌ ADP + UDP in the cytosol. UMP Kinase (EC 2.7.4.14, 2.7.4.22, 2.7.4.4), encoded by 644042.15.peg.1759.
- H2O + xanthosine → D-ribose + Xanthine in the cytosol. Xanthosine hydrolase (EC 3.2.2.1), encoded by 644042.15.peg.2146 or 644042.15.peg.326.
- ATP + Deoxyguanosine → ADP + dGMP + H+ in the cytosol. ATP:Deoxyguanosine 5-Phosphotransferase, encoded by (644042.15.peg.1147 or 644042.15.peg.855) and (644042.15.peg.1147 or 644042.15.peg.855).
- L-aspartate(1-) + GTP + IMP → N6-(1,2-Dicarboxyethyl)-AMP + GDP + 2 H+ + phosphate in the cytosol. Adenylosuccinate Synthase (EC 6.3.4.4), encoded by 644042.15.peg.2717.
- Cytidine + ITP(3-) → CMP + H+ + IDP(3-) in the cytosol. ITPcytidine 5-phosphotransferase, encoded by 644042.15.peg.1626.
- ATP + IDP(3-) ⇌ ADP + ITP(3-) in the cytosol. Nucleoside-Diphosphate Kinase (ATP:IDP) (EC 2.7.4.6), encoded by 644042.15.peg.223.
- ATP + GMP ⇌ ADP + GDP in the cytosol. Guanylate Kinase (GMP:ATP) (EC 2.7.4.8), encoded by 644042.15.peg.736 or 644042.15.peg.1386.
- GMP + 2 H+ + NADPH → IMP + NADP+ + Ammonium in the cytosol. GMP Reductase (EC 1.7.1.7), encoded by 644042.15.peg.2718.
- H2O + IMP + NAD+ → H+ + NADH + Xanthosine 5-phosphate in the cytosol. IMP Dehydrogenase (EC 1.1.1.205), encoded by 644042.15.peg.2647.
- ATP + L-glutamine + H2O + Xanthosine 5-phosphate → AMP + L-glutamate(1-) + GMP + 2 H+ + Diphosphate in the cytosol. GMP Synthase (EC 6.3.5.2), encoded by 644042.15.peg.775.